Cardiolipin Biosynthesis CL(8:0/a-17:0/i-17:0/i-21:0) (SMP0545807)

Organism: Bos taurus
Category: Metabolite Pathway / Metabolic
Propagated by homology from SMP0365955

Summary
Cardiolipin (CL) is an important component of the inner mitochondrial membrane where it constitutes about 20% of the total lipid composition. It is essential for the optimal function of numerous enzymes that are involved in mitochondrial energy metabolism (Wikipedia). Cardiolipin biosynthesis occurs mainly in the mitochondria, but there also exists an alternative synthesis route for CDP-diacylglycerol that takes place in the endoplasmic reticulum. This second route may supplement this pathway. All membrane-localized enzymes are coloured dark green in the image. First, dihydroxyacetone phosphate (or glycerone phosphate) from glycolysis is used by the cytosolic enzyme glycerol-3-phosphate dehydrogenase [NAD(+)] to synthesize sn-glycerol 3-phosphate. Second, the mitochondrial outer membrane enzyme glycerol-3-phosphate acyltransferase esterifies an acyl-group to the sn-1 position of sn-glycerol 3-phosphate to form 1-acyl-sn-glycerol 3-phosphate (lysophosphatidic acid or LPA). Third, the enzyme 1-acyl-sn-glycerol-3-phosphate acyltransferase converts LPA into phosphatidic acid (PA or 1,2-diacyl-sn-glycerol 3-phosphate) by esterifying an acyl-group to the sn-2 position of the glycerol backbone. PA is then transferred to the inner mitochondrial membrane to continue cardiolipin synthesis. Fourth, magnesium-dependent phosphatidate cytidylyltransferase catalyzes the conversion of PA into CDP-diacylglycerol. Fifth, CDP-diacylglycerol--glycerol-3-phosphate 3-phosphatidyltransferase synthesizes phosphatidylglycerophosphate (PGP). Sixth, phosphatidylglycerophosphatase and protein-tyrosine phosphatase dephosphorylates PGP to form phosphatidylglycerol (PG). Last, cardiolipin synthase catalyzes the synthesis of cardiolipin by transferring a phosphatidyl group from a second CDP-diacylglycerol to PG. It requires a divalent metal cation cofactor.

Reactions among these elements
1. Dihydroxyacetone phosphate + NADH => Glycerol 3-phosphate + NAD; catalysed by Glycerol-3-phosphate dehydrogenase [NAD(+)], cytoplasmic (GPD1)
2. Octanoyl-CoA + Glycerol 3-phosphate => Coenzyme A + LysoPA(8:0/0:0); catalysed by Glycerol-3-phosphate acyltransferase (GNPAT)
3. LysoPA(8:0/0:0) + Anteisoheptadecanoyl-CoA => Coenzyme A + PA(8:0/a-17:0); catalysed by 1-Acyl-sn-glycerol-3-phosphate acyltransferase epsilon

Proteins
Glycerol-3-phosphate dehydrogenase [NAD(+)], cytoplasmic (GPD1, Q5EA88); Glycerol-3-phosphate dehydrogenase [NAD(+)], cytoplasmic (GPD1, Q2HJE6); Phosphatidate cytidylyltransferase 2 (CDS2, A0JNC1); CDP-diacylglycerol--glycerol-3-phosphate 3-phosphatidyltransferase, mitochondrial (PGS1, Q2KJ28); Glycerol-3-phosphate acyltransferase; 1-Acyl-sn-glycerol-3-phosphate acyltransferase epsilon; Phosphatidylglycerophosphatase and protein-tyrosine phosphatase 1; Cardiolipin synthase

Genes in the diagram
GPAM, AGPAT4, PTPMT1, CRLS1

Metabolites
Anteisoheptadecanoyl-CoA; CDP-DG(i-17:0/i-21:0); Coenzyme A; Cytidine monophosphate; Cytidine triphosphate; Dihydroxyacetone phosphate; Glycerol 3-phosphate; Hydrogen Ion; LysoPA(8:0/0:0); NAD; NADH; Octanoyl-CoA; PA(8:0/a-17:0); PG(16:0/16:0); Phosphate; Pyrophosphate; Water

References
PMID 16305752, PMID 16276094, PMID 19393038